Pathway: Other types of O-glycan biosynthesis - Dietzia sp. DQ12-45-1b
KEGG pathway did00514
Organism: Dietzia sp. DQ12-45-1b (Prokaryotes > Bacteria > Actinomycetota > Dietzia)
Derived from the reference map by orthology, which does not show that the pathway is active here.
Only part of this genome's gene assignments is listed here.
Class: Metabolism > Glycan biosynthesis and metabolism

O-linked glycosylation is the attachment of monosaccharides to the hydroxyl groups of amino acids, mostly serine and threonine, and is found in eukaryotes, archaea and bacteria. O-glycans exhibit diverse types of modifications where the innermost monosaccharide is N-acetylgalactosamine (map00512), mannose in mammals (map00515), and others (this map) including N-acetylglucosamine, fucose, glucose, galactose, mannose in yeast and arabinose in plants.

## Reactions
Dolichyl phosphate D-mannose + [Protein]-L-serine <=> Dolichyl phosphate + G13027 (R07620, EC 2.4.1.109). Catalysed by dolichyl-phosphate-mannose-protein mannosyltransferase: GJR88_03575.
